SRR9205936.asm1 (Gibbons-Lab/2021_microbiome_course_data): Starch and sucrose metabolism
Organism: an organism or community that the file does not name
9 reactions and 6 genes.
The model file names no subsystems; reactions are grouped by the subsystem or pathway that their identifiers have in BiGG, VMH, KEGG or MetaCyc, so a group may be only a fragment of its pathway.

reaction | equation | compartment | EC | gene rule | PMID
Beta-glucosidase | Cellobiose + H2O <-> 2 D-Glucose | cytosol | 3.2.1.21, 3.2.1.74 | k141_32_241 or k141_9_20 | -
Maltose 6  phosphate glucosidase | H2O + Maltose 6'-phosphate <-> D-Glucose 6-phosphate + D-Glucose | cytosol | 3.2.1.122 | - | -
Beta-glucoside kinase | ATP + Cellobiose + H2O -> ADP + D-Glucose 6-phosphate + D-Glucose + H+ | cytosol | - | k141_61_6 | -
RXN-12960 | ATP + Maltose <-> ADP + H+ + Alpha-maltose 1-phosphate | cytosol | - | k141_69_87 | -
Maltosyltransferase  4 units specific | 2 Alpha-maltose 1-phosphate -> Glycogen 4 units linear glucan + 2 Phosphate | cytosol | - | - | -
Glycogen phosphorylase  4 units | Glycogen 4 units linear glucan + 4 Phosphate -> 4 D-Glucose 1-phosphate | cytosol | - | - | -
Alpha glucosidase | H2O + Maltose -> 2 D-Glucose | cytosol | 3.2.1.20 | k141_69_87 | -
Maltose phosphorylase | Maltose + Phosphate -> Beta D Glucose 1 phosphate + D-Glucose | cytosol | 2.4.1.8 | k141_53_62 | -
PGMT_2 | Beta D Glucose 1 phosphate -> D-Glucose 6-phosphate | cytosol | - | k141_66_30 | -